SRR9275034.asm1 (Gibbons-Lab/2021_microbiome_course_data): Valine, leucine, and isoleucine metabolism
Organism: an organism or community that the file does not name
18 reactions and 17 genes.
The model file names no subsystems; reactions are grouped by the subsystem or pathway that their identifiers have in BiGG, VMH, KEGG or MetaCyc, so a group may be only a fragment of its pathway.

- (R)-2,3-Dihydroxy-3-methylbutanoate → 3-Methyl-2-oxobutanoate + H2O in the cytosol. Dihydroxy-acid dehydratase (2,3-dihydroxy-3-methylbutanoate) (EC 4.2.1.9), encoded by k141_49_88. Rhea 24809, 24810; KEGG R04441; MetaNetX MNXR97358.
- 3-Methyl-2-oxobutanoate + Acetyl-CoA + H2O → 3-Carboxy-3-hydroxy-4-methylpentanoate + CoA + H+ in the cytosol. 2-isopropylmalate synthase (EC 2.3.3.13), encoded by k141_0_251. Rhea 21524, 21525; KEGG R01213; MetaNetX MNXR100879.
- 2-Isopropylmaleate + H2O ⇌ 3-Carboxy-3-hydroxy-4-methylpentanoate in the cytosol. 2-isopropylmalate hydratase (EC 4.2.1.33), encoded by k141_35_29 or k141_35_30 or (k141_35_29 and k141_35_30). Rhea 16293, 16294; KEGG R03968; MetaNetX MNXR100826.
- 2-Oxoglutarate + L-Valine ⇌ 3-Methyl-2-oxobutanoate + L-Glutamate in the cytosol. Valine transaminase (EC 2.6.1.42, 2.6.1.6), encoded by k141_0_157 or k141_43_94. Rhea 24813, 24814; KEGG R01214; MetaNetX MNXR96230.
- 3-Methyl-2-oxobutanoate + L-Alanine ⇌ Pyruvate + L-Valine in the cytosol. Valine-pyruvate aminotransferase (EC 2.6.1.66), encoded by k141_0_57. Rhea 22912, 22913; KEGG R01215; MetaNetX MNXR105217.
- 2-Oxobutanoate + H+ + Pyruvate → (S)-2-Aceto-2-hydroxybutanoate + CO2 in the cytosol. 2-aceto-2-hydroxybutanoate synthase (EC 2.2.1.6), encoded by k141_35_70 or k141_35_71 or (k141_35_70 and k141_35_71). Rhea 27654, 27655; KEGG R08648; MetaNetX MNXR95260.
- (S)-2-Aceto-2-hydroxybutanoate + H+ + NADPH ⇌ (R)-2,3-Dihydroxy-3-methylpentanoate + NADP+ in the cytosol. Ketol-acid reductoisomerase (2-Acetolactate) (EC 1.1.1.86), encoded by k141_0_162 or k141_0_163. Rhea 13493, 13494; MetaNetX MNXR100902.
- (R)-2,3-Dihydroxy-3-methylpentanoate → (S)-3-Methyl-2-oxopentanoate + H2O in the cytosol. Dihydroxy-acid dehydratase (2,3-dihydroxy-3-methylpentanoate) (EC 4.2.1.9), encoded by k141_49_88. Rhea 27694, 27695; KEGG R05070; MetaNetX MNXR97359.
- 2-Oxoglutarate + L-Isoleucine ⇌ (S)-3-Methyl-2-oxopentanoate + L-Glutamate in the cytosol. Isoleucine transaminase (EC 2.6.1.42), encoded by k141_0_153 or k141_43_94. Rhea 24801, 24802; KEGG R02199; MetaNetX MNXR96228.
- 2-Oxoglutarate + L-Leucine ⇌ 4-Methyl-2-oxopentanoate + L-Glutamate in the cytosol. Leucine transaminase (EC 2.6.1.42, 2.6.1.6, 2.6.1.67), encoded by k141_0_153 or k141_43_94. Rhea 18321, 18322; KEGG R01090; MetaNetX MNXR96229.
- H+ + 2 Pyruvate → (S)-2-Acetolactate + CO2 in the cytosol. Acetolactate synthase (EC 2.2.1.6), encoded by k141_35_70 or k141_35_71 or (k141_35_70 and k141_35_71). Rhea 25249, 25250; KEGG R00226; MetaNetX MNXR95271.
- (R)-2,3-Dihydroxy-3-methylbutanoate + NADP+ ⇌ (S)-2-Acetolactate + H+ + NADPH in the cytosol. Ketol-acid reductoisomerase (2,3-dihydroxy-3-methylbutanoate) (EC 1.1.1.383, 1.1.1.86), encoded by k141_0_162 or k141_0_163. Rhea 22068, 22069; KEGG R04439; MetaNetX MNXR97523.
- 2 methylbutyraldehyde + NADH ⇌ H+ + Isobutanol + NAD+ in the cytosol. IBHH, encoded by k141_34_6 or k141_35_168.
- 3-Carboxy-2-hydroxy-4-methylpentanoate + NAD+ → 3-Carboxy-4-methyl-2-oxopentanoate + H+ + NADH in the cytosol. 3-isopropylmalate dehydrogenase (EC 1.1.1.85), encoded by k141_42_23. Rhea 10892, 10893; KEGG R04426; MetaNetX MNXR100878.
- 3-Carboxy-4-methyl-2-oxopentanoate + H+ → 4-Methyl-2-oxopentanoate + CO2 in the cytosol. 2-Oxo-4-methyl-3-carboxypentanoate decarboxylation (EC 1.1.1.85), encoded by k141_42_23 (can also be spontaneous). Rhea 25078, 25079; KEGG R01652; MetaNetX MNXR102180.
- 3-Carboxy-2-hydroxy-4-methylpentanoate ⇌ 2-Isopropylmaleate + H2O in the cytosol. 3-isopropylmalate dehydratase (EC 4.2.1.33), encoded by k141_35_29 or k141_35_30 or (k141_35_29 and k141_35_30). Rhea 10676, 10677; KEGG R04001; MetaNetX MNXR100827.
- L-Threonine → 2-Oxobutanoate + Ammonium in the cytosol. L-threonine deaminase (EC 4.3.1.19), encoded by k141_21_5 or k141_35_70 or k141_35_71 or k141_3_3. Rhea 22108, 22109; KEGG R00996; MetaNetX MNXR104714.
- 2-Oxobutanoate + Hydroxy ethyl Thiamin diphosphate → (S)-2-Aceto-2-hydroxybutanoate + Thiamine diphosphate in the cytosol. Isoleucine biosynthesi step i, encoded by k141_35_71 or (k141_35_70 and k141_35_71). MetaNetX MNXR105294.

Genes: k141_35_70, k141_35_71, k141_49_88, k141_34_6, k141_35_168, k141_0_153, k141_43_94, k141_42_23, k141_35_29, k141_35_30, k141_0_251, k141_0_162, k141_0_163, k141_21_5, k141_3_3, k141_0_157, k141_0_57